Cardiolipin Biosynthesis CL(i-13:0/i-13:0/i-24:0/i-16:0) (SMP0057522, PW058443)

Organism: Homo sapiens
Category: Disease

Description
Cardiolipin (CL) is an important component of the inner mitochondrial membrane where it constitutes about 20% of the total lipid composition. It is essential for the optimal function of numerous enzymes that are involved in mitochondrial energy metabolism. (Wikipedia) Cardiolipin biosynthesis occurs mainly in the mitochondria, but there also exists an alternative synthesis route for CDP-diacylglycerol that takes place in the endoplasmic reticulum. This second route may supplement this pathway. All membrane-localized enzymes are coloured dark green in the image. First, dihydroxyacetone phosphate (or glycerone phosphate) from glycolysis is used by the cytosolic enzyme glycerol-3-phosphate dehydrogenase [NAD(+)] to synthesize sn-glycerol 3-phosphate. Second, the mitochondrial outer membrane enzyme glycerol-3-phosphate acyltransferase esterifies an acyl-group to the sn-1 position of sn-glycerol 3-phosphate to form 1-acyl-sn-glycerol 3-phosphate (lysophosphatidic acid or LPA). Third, the enzyme 1-acyl-sn-glycerol-3-phosphate acyltransferase converts LPA into phosphatidic acid (PA or 1,2-diacyl-sn-glycerol 3-phosphate) by esterifying an acyl-group to the sn-2 position of the glycerol backbone. PA is then transferred to the inner mitochondrial membrane to continue cardiolipin synthesis. Fourth, magnesium-dependent phosphatidate cytidylyltransferase catalyzes the conversion of PA into CDP-diacylglycerol. Fifth, CDP-diacylglycerol--glycerol-3-phosphate 3-phosphatidyltransferase synthesizes phosphatidylglycerophosphate (PGP). Sixth, phosphatidylglycerophosphatase and protein-tyrosine phosphatase dephosphorylates PGP to form phosphatidylglycerol (PG). Last, cardiolipin synthase catalyzes the synthesis of cardiolipin by transferring a phosphatidyl group from a second CDP-diacylglycerol to PG. It requires a divalent metal cation cofactor. Newly synthesized cardiolipins undergo remodeling, a process carried out by the enzyme tafazzin. A mutated tafazzin gene disrupts this post-synthetic remodeling and causes Barth syndrome (BTHS), an X-linked human disease (PMID: 16973164). BTHS patients seem to lack acyl specificity and consequently, many potential cardiolipin species can exist (PMID: 16226238).

Proteins
Phosphatidate cytidylyltransferase 2 (CDS2, O95674); Cardiolipin synthase (CRLS1, Q9UJA2); CDP-diacylglycerol--glycerol-3-phosphate 3-phosphatidyltransferase, mitochondrial (PGS1, Q32NB8); Glycerol-3-phosphate acyltransferase 1, mitochondrial (GPAM, Q9HCL2); Glycerol-3-phosphate dehydrogenase [NAD(+)], cytoplasmic (GPD1, P21695); Phosphatidylglycerophosphatase and protein-tyrosine phosphatase 1 (PTPMT1, Q8WUK0); 1-acyl-sn-glycerol-3-phosphate acyltransferase epsilon (AGPAT5, Q9NUQ2)

Metabolites
CDP-DG(i-13:0/i-13:0); CDP-DG(i-24:0/i-16:0); CL(i-13:0/i-13:0/i-24:0/i-16:0); Coenzyme A; Cytidine monophosphate; Cytidine triphosphate; Dihydroxyacetone phosphate; Glycerol 3-phosphate; Hydrogen Ion; Isotridecanoyl-CoA; LPA(i-13:0/0:0); NAD; NADH; PA(i-13:0/i-13:0); PG(i-13:0/i-13:0); PGP(i-13:0/i-13:0); Phosphate; Pyrophosphate; Water

Steps
1. NADH + Dihydroxyacetone phosphate + Hydrogen Ion => NAD + Glycerol 3-phosphate; catalysed by Glycerol-3-phosphate dehydrogenase [NAD(+)], cytoplasmic (GPD1)
2. Isotridecanoyl-CoA + Glycerol 3-phosphate => Coenzyme A + LPA(i-13:0/0:0); catalysed by Glycerol-3-phosphate acyltransferase 1, mitochondrial (GPAM)
3. LPA(i-13:0/0:0) + Isotridecanoyl-CoA => Coenzyme A + PA(i-13:0/i-13:0); catalysed by 1-acyl-sn-glycerol-3-phosphate acyltransferase epsilon (AGPAT5)
4. Cytidine triphosphate + PA(i-13:0/i-13:0) => CDP-DG(i-13:0/i-13:0) + Pyrophosphate; catalysed by Phosphatidate cytidylyltransferase 2 (CDS2); EC 2.7.7.41
5. CDP-DG(i-13:0/i-13:0) + Glycerol 3-phosphate => Cytidine monophosphate + PGP(i-13:0/i-13:0); catalysed by CDP-diacylglycerol--glycerol-3-phosphate 3-phosphatidyltransferase, mitochondrial (PGS1); EC 2.7.8.5
6. Water + PGP(i-13:0/i-13:0) => Phosphate + PG(i-13:0/i-13:0); catalysed by Phosphatidylglycerophosphatase and protein-tyrosine phosphatase 1 (PTPMT1)
7. CDP-DG(i-24:0/i-16:0) + PG(i-13:0/i-13:0) => Cytidine monophosphate + CL(i-13:0/i-13:0/i-24:0/i-16:0); catalysed by Cardiolipin synthase (CRLS1)

Linked pathways
Glycolysis via Dihydroxyacetone phosphate

References
PMID 16678169, PMID 21173190, PMID 22409430, PMID 18238778, PMID 16460752, PMID 24549054, PMID 7772607, PMID 14702039, PMID 17974005